One subsystem of SRR9274755.asm1 (Gibbons-Lab/2021_microbiome_course_data), a genome-scale metabolic model of an organism or community that the file does not name: 3 reactions and 2 genes.
The model file names no subsystems; reactions are grouped by the subsystem or pathway that their identifiers have in BiGG, VMH, KEGG or MetaCyc, so a group may be only a fragment of its pathway.

1. Glutathione peroxidase, EC 1.11.1.9
   2 Reduced glutathione + Hydrogen peroxide → Oxidized glutathione + 2 H2O  (extracellular space)
   Genes: k141_12_13

2. Glutathione peridoxase, EC 1.11.1.9
   2 Reduced glutathione + Hydrogen peroxide → Oxidized glutathione + 2 H2O  (cytosol)
   Genes: k141_12_13 or k141_17_24

3. Glutathione hydralase (periplasmic), EC 3.4.19.13
   Reduced glutathione + H2O → Cys Gly + L-Glutamate  (cytosol)

Subsystem: Glutathione metabolism